Pathway: Sulfur cycle - Skermanella mucosa
KEGG pathway smuc01320
Organism: Skermanella mucosa (Prokaryotes > Bacteria > Alphaproteobacteria > Skermanella)
Derived from the reference map by orthology, which does not show that the pathway is active here.
Class: Pathway map

Sulfur is one of the six most common chemical elements CHNOPS that constitute living organisms. This map shows a biogeochemical cycle of sulfur compounds and how different microorganisms are responsible for chemical transformations under different environments including atmospheric, hydrospheric and lithospheric environments. Details of chemical reactions and responsible enzymes are shown in map00920 for Sulfur metabolism. Here chemical transformations are represented by KEGG modules, including sulfur reduction from elemental sulfur to hydrogen sulfide by sulfur-reducing bacteria and archaea, sulfide oxidation from hydrogen sulfide to elemental sulfur by sulfur-oxidizing phototrophs, sulfur oxidataion from thiosulfate to sulfate by sulfur-oxidizing chemotrophs, dissimilatory sulfate reduction by sulfate-reducing bacteria and archaea, and assimilatory sulfate reduction by both prokaryotes and eukaryotes excluding animals.

## Assimilatory sulfate reduction, sulfate => H2S (module M00176, complete in this genome)
1) Sulfate => Adenylyl sulfate. ATP + Sulfate <=> Diphosphate + Adenylyl sulfate (R00529, EC 2.7.7.4). Catalysed by bifunctional enzyme CysN/CysC: cysC (JL100_027010), cysC (JL100_033555); sulfate adenylyltransferase subunit 2: cysD (JL100_027005), cysD (JL100_033550).
2) Adenylyl sulfate => 3'-Phosphoadenylyl sulfate. ATP + Adenylyl sulfate <=> ADP + 3'-Phosphoadenylyl sulfate (R00509, EC 2.7.1.25). Catalysed by bifunctional enzyme CysN/CysC: cysC.
3) 3'-Phosphoadenylyl sulfate => Sulfite. Thioredoxin + 3'-Phosphoadenylyl sulfate <=> Thioredoxin disulfide + Sulfite + Adenosine 3',5'-bisphosphate (R02021, EC 1.8.4.8). Catalysed by phosphoadenosine phosphosulfate reductase: JL100_027000.
4) Sulfite => Hydrogen sulfide. Hydrogen sulfide + 6 Oxidized ferredoxin + 3 H2O <=> Sulfite + 6 Reduced ferredoxin + 6 H+ (R00859, EC 1.8.7.1). Catalysed by sulfite reductase (ferredoxin): JL100_026995.

## Further reactions
- Thiosulfate => Sulfate. Thiosulfate + 5 H2O + 8 Ferricytochrome c <=> 2 Sulfate + 8 Ferrocytochrome c + 10 H+ (R10151). Catalysed by L-cysteine S-thiosulfotransferase: soxA (JL100_018870), soxA (JL100_022980); L-cysteine S-thiosulfotransferase: soxX (JL100_018885), soxX (JL100_022995); S-sulfosulfanyl-L-cysteine sulfohydrolase: soxB (JL100_018865), soxB (JL100_025435); sulfane dehydrogenase subunit SoxC: soxC (JL100_018860), soxC (JL100_025470); sulfur-oxidizing protein SoxY: JL100_010670, soxY (JL100_018880), JL100_021380, JL100_022990, soxY (JL100_025445); sulfur-oxidizing protein SoxZ: soxZ (JL100_018875), soxZ (JL100_022985), soxZ (JL100_025440); S-disulfanyl-L-cysteine oxidoreductase SoxD: JL100_018855, JL100_025465.
- Hydrogen sulfide => Sulfur. Hydrogen sulfide + 2 Ferricytochrome c <=> Sulfur + 2 Ferrocytochrome c + 2 H+ (R09499, EC 1.8.2.3). Catalysed by sulfide dehydrogenase [flavocytochrome c] flavoprotein chain: JL100_023000, JL100_025485; cytochrome subunit of sulfide dehydrogenase: JL100_023005, JL100_025490.
- Hydrogen sulfide => L-Cysteine. O-Acetyl-L-serine + Hydrogen sulfide <=> L-Cysteine + Acetate (R00897, EC 2.5.1.47). Catalysed by cysteine synthase: JL100_012025, cysK (JL100_029810), JL100_032530.

## Modules complete in this genome
- Cysteine biosynthesis, serine => cysteine (M00021)
- Assimilatory sulfate reduction, sulfate => H2S (M00176)
- Sulfur oxidation, SOX system, thiosulfate => sulfate (M00595)
- Sulfide oxidation, sulfide => sulfur (M00985)
